Fatty acid biosynthesis in Streptomyces coelicolor A3(2)
Subsystem of iKS1317 (SysBioChalmers/Sco-GEM), a genome-scale metabolic model of Streptomyces coelicolor A3(2). It holds 43 reactions and 33 genes.
The model file names no subsystems; reactions are grouped by the subsystem or pathway that their identifiers have in BiGG, VMH, KEGG or MetaCyc, so a group may be only a fragment of its pathway.

- Acetyl-CoA + Carboxybiotin-carboxyl-carrier protein ⇌ Holo-[carboxylase] + Malonyl-CoA in the cytoplasm. carboxybiotin-carboxyl-carrier-protein:acetyl-CoA carboxytransferase (EC 6.4.1.2), encoded by (SCO6271 or SCO4921) and SCC24.16 [SCO2445] and SCO2777. KEGG R04386; MetaNetX MNXR69673.
- ATP + Holo-[carboxylase] + Bicarbonate → ADP + Carboxybiotin-carboxyl-carrier protein + H+ + Phosphate in the cytoplasm. biotin-carboxyl-carrier-protein:carbon-dioxide ligase (ADP-forming) (EC 6.3.4.14), encoded by SCO2777 or SCO4921 or SCO6271. KEGG R04385; MetaNetX MNXR82604.
- acyl carrier protein (specific to actinorhodin PKS) + Malonyl-CoA ⇌ CoA + Malonyl-[acyl-carrier protein] (specific to actinorhodin PKS) in the cytoplasm. Malonyl-CoA-ACP transacylase (actinorhodin ACP) (EC 1.1.1.100), encoded by SCO5089. KEGG R01626.
- Acetyl-CoA + H+ + Malonyl-[acyl-carrier protein] (specific to actinorhodin PKS) → Acetoacetyl-ACP (specific to actinorhodin PKS) + CO2 + CoA in the cytoplasm. polyketide chain elongation 1 (EC 2.3.1.180), encoded by SCO5087 and SCO5088. KEGG R10707; MetaNetX MNXR30423.
- acyl carrier protein (specific to CDA) + Malonyl-CoA ⇌ CoA + Malonyl-[acyl-carrier protein] (specific to CDA) in the cytoplasm. Malonyl-CoA-ACP transacylase (calcium-dependent antibiotics ACP) (EC 2.3.1.39), encoded by SCO2387 and SCE29.18c [SCO3249]. KEGG R01626; MetaNetX MNXR1964.
- Acetyl-CoA + H+ + Malonyl-[acyl-carrier protein] (specific to CDA) → Acetoacetyl-ACP (specific to CDA) + CO2 + CoA in the cytoplasm. beta-ketoacyl-ACP synthase (2) (calcium-dependent antibiotics ACP) (EC 2.3.1.180), encoded by (SCO3246 or SCO1271 or SCO2388 or SCO6564 or SCO6826 or SCP1233B) and SCE29.18c [SCO3249]. KEGG R10707; MetaNetX MNXR3115.
- Acetoacetyl-ACP (specific to CDA) + H+ + NADPH ⇌ (3R)-3-Hydroxybutanoyl-[acyl-carrier protein] + NADP+ in the cytoplasm. 3-oxoacyl-[acyl-carrier-protein] reductase (n-C4:0) (EC 1.1.1.100), encoded by fabG [SCO0330] or fabG [SCO1345] or SCO1346 or SCO1815 or SCI8.16 [SCO1831] or SCO3502 or fabG [SCO4501] or SCD31.06 [SCO4681] or SCO6264 or SCO7266. KEGG R04533; MetaNetX MNXR3137.
- (3R)-3-Hydroxybutanoyl-[acyl-carrier protein] → But-2-enoyl-[acyl-carrier protein] + H2O in the cytoplasm. 3-hydroxyacyl-[acyl-carrier-protein] dehydratase (n-C4:0) (EC 4.2.1.59), no gene assigned. KEGG R04428; MetaNetX MNXR3189.
- But-2-enoyl-[acyl-carrier protein] + H+ + NADH → Butyryl-ACP (n-C4:0ACP) + NAD+ in the cytoplasm. enoyl-[acyl-carrier-protein] reductase (NADH) (n-C4:0) (EC 1.3.1.9), encoded by SCO1814. KEGG R04429; MetaNetX MNXR108883.
- Butyryl-ACP (n-C4:0ACP) + H+ + Malonyl-[acyl-carrier protein] (specific to CDA) → 3-Oxohexanoyl-[acyl-carrier protein] + acyl carrier protein (specific to CDA) + CO2 in the cytoplasm. 3-oxoacyl-[acyl-carrier-protein] synthase (n-C6:0) (EC 2.3.1.179), encoded by SCO0548 or SCO1266 or SCO2390 or SCO3248. KEGG R04952; MetaNetX MNXR81385.
- 3-Oxohexanoyl-[acyl-carrier protein] + H+ + NADPH ⇌ (R)-3-Hydroxyhexanoyl-[acyl-carrier protein] + NADP+ in the cytoplasm. 3-oxoacyl-[acyl-carrier-protein] reductase (n-C6:0) (EC 1.1.1.100), encoded by fabG [SCO0330] or fabG [SCO1345] or SCO1346 or SCO1815 or SCI8.16 [SCO1831] or SCO3502 or fabG [SCO4501] or SCD31.06 [SCO4681] or SCO6264 or SCO7266. KEGG R04953; MetaNetX MNXR3195.
- (R)-3-Hydroxyhexanoyl-[acyl-carrier protein] → H2O + trans-Hex-2-enoyl-[acyl-carrier protein] in the cytoplasm. 3-hydroxyacyl-[acyl-carrier-protein] dehydratase (n-C6:0) (EC 4.2.1.59), no gene assigned. KEGG R04954; MetaNetX MNXR3209.
- H+ + NADH + trans-Hex-2-enoyl-[acyl-carrier protein] → Hexanoyl-ACP (n-C6:0ACP) + NAD+ in the cytoplasm. enoyl-[acyl-carrier-protein] reductase (NADH) (n-C6:0) (EC 1.3.1.9), encoded by SCO1814. KEGG R04955; MetaNetX MNXR109246.
- H+ + NADPH + trans-Hex-2-enoyl-[acyl-carrier protein] → Hexanoyl-ACP (n-C6:0ACP) + NADP+ in the cytoplasm. enoyl-[acyl-carrier-protein] reductase (NADPH) (n-C6:0) (EC 1.3.1.10), encoded by SCO1814. KEGG R04956; MetaNetX MNXR109247.
- But-2-enoyl-[acyl-carrier protein] + H+ + NADPH → Butyryl-ACP (n-C4:0ACP) + NADP+ in the cytoplasm. enoyl-[acyl-carrier-protein] reductase (NADPH) (n-C4:0) (EC 1.3.1.10), encoded by SCO1814. KEGG R04430; MetaNetX MNXR108884.
- acyl carrier protein (specific to RED(redQ)) + Malonyl-CoA ⇌ CoA + Malonyl-[acyl-carrier protein] (specific to RED(redQ)) in the cytoplasm. Malonyl-CoA-ACP transacylase (undecylprodigiosin ACP (redQ)) (EC 2.3.1.39), encoded by SCO2387 and SCO5887. KEGG R01626; MetaNetX MNXR3496.
- H+ + Hexanoyl-ACP (n-C6:0ACP) + Malonyl-[acyl-carrier protein] (specific to RED(redQ)) → 3-Oxooctanoyl-[acyl-carrier protein] + acyl carrier protein (specific to RED(redQ)) + CO2 in the cytoplasm. 3-oxoacyl-[acyl-carrier-protein] synthase (n-C8:0) (EC 2.3.1.179), encoded by SCO5886. KEGG R04957; MetaNetX MNXR81386.
- 3-Oxooctanoyl-[acyl-carrier protein] + H+ + NADPH ⇌ (R)-3-Hydroxyoctanoyl-[acyl-carrier protein] + NADP+ in the cytoplasm. 3-oxoacyl-[acyl-carrier-protein] reductase (n-C8:0) (EC 1.1.1.100), encoded by fabG [SCO0330] or fabG [SCO1345] or SCO1346 or SCO1815 or SCI8.16 [SCO1831] or SCO3502 or fabG [SCO4501] or SCD31.06 [SCO4681] or SCO6264 or SCO7266. KEGG R04536; MetaNetX MNXR69435.
- (R)-3-Hydroxyoctanoyl-[acyl-carrier protein] → H2O + trans-Oct-2-enoyl-[acyl-carrier protein] in the cytoplasm. 3-hydroxyacyl-[acyl-carrier-protein] dehydratase (n-C8:0) (EC 4.2.1.59), no gene assigned. KEGG R04537; MetaNetX MNXR69436.
- H+ + NADH + trans-Oct-2-enoyl-[acyl-carrier protein] → NAD+ + Octanoyl-ACP (n-C8:0ACP) in the cytoplasm. enoyl-[acyl-carrier-protein] reductase (NADH) (n-C8:0) (EC 1.3.1.9), encoded by SCO1814. KEGG R04958; MetaNetX MNXR109249.
- H+ + Malonyl-[acyl-carrier protein] (specific to RED(redQ)) + Octanoyl-ACP (n-C8:0ACP) → 3-Oxodecanoyl-[acyl-carrier protein] + acyl carrier protein (specific to RED(redQ)) + CO2 in the cytoplasm. 3-oxoacyl-[acyl-carrier-protein] synthase (n-C10:0) (EC 2.3.1.179), encoded by SCO5886. KEGG R04960; MetaNetX MNXR81380.
- 3-Oxodecanoyl-[acyl-carrier protein] + H+ + NADPH ⇌ (R)-3-Hydroxydecanoyl-[acyl-carrier protein] + NADP+ in the cytoplasm. 3-oxoacyl-[acyl-carrier-protein] reductase (n-C10:0) (EC 1.1.1.100), encoded by fabG [SCO0330] or fabG [SCO1345] or SCO1346 or SCO1815 or SCI8.16 [SCO1831] or SCO3502 or fabG [SCO4501] or SCD31.06 [SCO4681] or SCO6264 or SCO7266. KEGG R04534; MetaNetX MNXR3503.
- (R)-3-Hydroxydecanoyl-[acyl-carrier protein] → H2O + trans-Dec-2-enoyl-[acyl-carrier protein] in the cytoplasm. 3-hydroxyacyl-[acyl-carrier-protein] dehydratase (n-C10:0) (EC 4.2.1.59), no gene assigned. KEGG R04535; MetaNetX MNXR3506.
- H+ + NADH + trans-Dec-2-enoyl-[acyl-carrier protein] → Decanoyl-ACP (n-C10:0ACP) + NAD+ in the cytoplasm. enoyl-[acyl-carrier-protein] reductase (NADH) (n-C10:0) (EC 1.3.1.9), encoded by SCO1814. KEGG R04961; MetaNetX MNXR109252.
- Decanoyl-ACP (n-C10:0ACP) + H+ + Malonyl-[acyl-carrier protein] (specific to RED(redQ)) → 3-Oxododecanoyl-[acyl-carrier protein] + acyl carrier protein (specific to RED(redQ)) + CO2 in the cytoplasm. 3-oxoacyl-[acyl-carrier-protein] synthase (n-C12:0) (EC 2.3.1.179), encoded by SCO5886. KEGG R04963; MetaNetX MNXR81381.
- 3-Oxododecanoyl-[acyl-carrier protein] + H+ + NADPH ⇌ (R)-3-Hydroxydodecanoyl-[acyl-carrier protein] + NADP+ in the cytoplasm. 3-oxoacyl-[acyl-carrier-protein] reductase (n-C12:0) (EC 1.1.1.100), encoded by fabG [SCO0330] or fabG [SCO1345] or SCO1346 or SCO1815 or SCI8.16 [SCO1831] or SCO3502 or fabG [SCO4501] or SCD31.06 [SCO4681] or SCO6264 or SCO7266. KEGG R04964; MetaNetX MNXR3513.
- (R)-3-Hydroxydodecanoyl-[acyl-carrier protein] → H2O + trans-Dodec-2-enoyl-[acyl-carrier protein] in the cytoplasm. 3-hydroxyacyl-[acyl-carrier-protein] dehydratase (n-C12:0) (EC 4.2.1.59), no gene assigned. KEGG R04965; MetaNetX MNXR3542.
- H+ + NADH + trans-Dodec-2-enoyl-[acyl-carrier protein] → Dodecanoyl-ACP (n-C12:0ACP) (redQ) + NAD+ in the cytoplasm. enoyl-[acyl-carrier-protein] reductase (NADH) (n-C12:0) (EC 1.3.1.9), encoded by SCO1814. KEGG R04724; MetaNetX MNXR109080.
- Dodecanoyl-ACP (n-C12:0ACP) (redQ) + H2O → acyl carrier protein (specific to RED(redQ)) + Dodecanoate (n-C12:0) + H+ in the cytoplasm. dodecanoyl-redQ thioesterase, encoded by SCO5894. KEGG R04014; MetaNetX MNXR108591.
- H+ + NADPH + trans-Dodec-2-enoyl-[acyl-carrier protein] → Dodecanoyl-ACP (n-C12:0ACP) (redQ) + NADP+ in the cytoplasm. enoyl-[acyl-carrier-protein] reductase (NADPH) (n-C12:0) (EC 1.3.1.10), encoded by SCO1814. KEGG R04725; MetaNetX MNXR109081.
- H+ + NADPH + trans-Dec-2-enoyl-[acyl-carrier protein] → Decanoyl-ACP (n-C10:0ACP) + NADP+ in the cytoplasm. enoyl-[acyl-carrier-protein] reductase (NADPH) (n-C10:0) (EC 1.3.1.10), encoded by SCO1814. KEGG R04962; MetaNetX MNXR109253.
- H+ + NADPH + trans-Oct-2-enoyl-[acyl-carrier protein] → NADP+ + Octanoyl-ACP (n-C8:0ACP) in the cytoplasm. enoyl-[acyl-carrier-protein] reductase (NADPH) (n-C8:0) (EC 1.3.1.10), encoded by SCO1814. KEGG R04959; MetaNetX MNXR109250.
- Acetyl-CoA + H+ + Malonyl-[acyl-carrier protein] (specific to RED(redQ)) → Acetoacetyl-ACP (specific to RED(redQ)) + CO2 + CoA in the cytoplasm. beta-ketoacyl-ACP synthase (2) (undecylprodigiosin ACP) (EC 2.3.1.180), encoded by SCO5888 and SCO5887. KEGG R10707; MetaNetX MNXR3520.
- Acetoacetyl-ACP (specific to RED(redQ)) + H+ + NADPH ⇌ (3R)-3-Hydroxybutanoyl-[acyl-carrier protein] + NADP+ in the cytoplasm. 3-oxoacyl-[acyl-carrier-protein] reductase (n-C4:0) (EC 1.1.1.100), encoded by fabG [SCO0330] or fabG [SCO1345] or SCO1346 or SCO1815 or SCI8.16 [SCO1831] or SCO3502 or fabG [SCO4501] or SCD31.06 [SCO4681] or SCO6264 or SCO7266. KEGG R04533; MetaNetX MNXR3568.
- (3R)-3-Hydroxybutanoyl-[acyl-carrier protein] → But-2-enoyl-[acyl-carrier protein] + H2O in the cytoplasm. 3-hydroxyacyl-[acyl-carrier-protein] dehydratase (n-C4:0) (EC 4.2.1.59), no gene assigned. KEGG R04428; MetaNetX MNXR69467.
- But-2-enoyl-[acyl-carrier protein] + H+ + NADH → Butyryl-ACP (n-C4:0ACP) + NAD+ in the cytoplasm. enoyl-[acyl-carrier-protein] reductase (NADH) (n-C4:0) (EC 1.3.1.9), encoded by SCO1814. KEGG R04429; MetaNetX MNXR108883.
- Butyryl-ACP (n-C4:0ACP) + H+ + Malonyl-[acyl-carrier protein] (specific to RED(redQ)) → 3-Oxohexanoyl-[acyl-carrier protein] + acyl carrier protein (specific to RED(redQ)) + CO2 in the cytoplasm. 3-oxoacyl-[acyl-carrier-protein] synthase (n-C6:0) (EC 2.3.1.179), encoded by SCO5886. KEGG R04952; MetaNetX MNXR81385.
- 3-Oxohexanoyl-[acyl-carrier protein] + H+ + NADPH ⇌ (R)-3-Hydroxyhexanoyl-[acyl-carrier protein] + NADP+ in the cytoplasm. 3-oxoacyl-[acyl-carrier-protein] reductase (n-C6:0) (EC 1.1.1.100), encoded by fabG [SCO0330] or fabG [SCO1345] or SCO1346 or SCO1815 or SCI8.16 [SCO1831] or SCO3502 or fabG [SCO4501] or SCD31.06 [SCO4681] or SCO6264 or SCO7266. KEGG R04953; MetaNetX MNXR74464.
- (R)-3-Hydroxyhexanoyl-[acyl-carrier protein] → H2O + trans-Hex-2-enoyl-[acyl-carrier protein] in the cytoplasm. 3-hydroxyacyl-[acyl-carrier-protein] dehydratase (n-C6:0) (EC 4.2.1.59), no gene assigned. KEGG R04954; MetaNetX MNXR3602.
- H+ + NADH + trans-Hex-2-enoyl-[acyl-carrier protein] → Hexanoyl-ACP (n-C6:0ACP) + NAD+ in the cytoplasm. enoyl-[acyl-carrier-protein] reductase (NADH) (n-C6:0) (EC 1.3.1.9), encoded by SCO1814. KEGG R04955; MetaNetX MNXR109246.
- H+ + NADPH + trans-Hex-2-enoyl-[acyl-carrier protein] → Hexanoyl-ACP (n-C6:0ACP) + NADP+ in the cytoplasm. enoyl-[acyl-carrier-protein] reductase (NADPH) (n-C6:0) (EC 1.3.1.10), encoded by SCO1814. KEGG R04956; MetaNetX MNXR109247.
- But-2-enoyl-[acyl-carrier protein] + H+ + NADPH → Butyryl-ACP (n-C4:0ACP) + NADP+ in the cytoplasm. enoyl-[acyl-carrier-protein] reductase (NADPH) (n-C4:0) (EC 1.3.1.10), encoded by SCO1814. KEGG R04430; MetaNetX MNXR108884.
- acyl carrier protein (specific to RED(redN)) + Malonyl-CoA ⇌ CoA + Malonyl-[acyl-carrier protein] (specific to RED(redN)) in the cytoplasm. Malonyl-CoA-ACP transacylase (undecylprodigiosin ACP (redN)) (EC 2.3.1.39), encoded by SCO2387 and SCO5890. KEGG R01626; MetaNetX MNXR74148.

Genes: SCO6271, SCO4921, SCC24.16, SCO2777, SCO5089, SCO5087, SCO5088, SCO2387, SCE29.18c, SCO3246, SCO1271, SCO2388, SCO6564, SCO6826, SCP1233B, fabG, SCO1346, SCO1815, SCI8.16, SCO3502, SCD31.06, SCO6264, SCO7266, SCO1814, SCO0548, SCO1266, SCO2390, SCO3248, SCO5887, SCO5886, SCO5888, SCO5894, SCO5890